Fatty acid biosynthesis in Lachnospiraceae bacterium JC7
Subsystem of Lachnospiraceae_bacterium_JC7_SEED_model (LuisSoares/MMinte), a genome-scale metabolic model of Lachnospiraceae bacterium JC7. It holds 18 reactions and 14 genes.
The model file names no subsystems; reactions are grouped by the subsystem or pathway that their identifiers have in BiGG, VMH, KEGG or MetaCyc, so a group may be only a fragment of its pathway.

reaction | equation | compartment | EC | gene rule | PMID
rxn05458_c0: Acyl carrier protein acetyltransferase | CoA + H+ + hexadecanoyl-acp ⇌ Palmitoyl-CoA + ACP | cytosol_0 | - | fig|1165092.3.peg.1987 | -
rxn05465_c0: Malonyl CoA acyl carrier protein S malonyltransferase | H+ + Malonyl-CoA + ACP ⇌ CoA + Malonyl-acyl-carrierprotein- | cytosol_0 | 2.3.1.39, 2.3.1.85, 2.3.1.86 | fig|1165092.3.peg.1987 | -
rxn05346_c0: butyryl acyl carrier protein malonyl acyl carrier protein C acyltransferase decarboxylating | Butyryl-ACP + Malonyl-acyl-carrierprotein- → CO2 + 3-Oxohexanoyl-[acp] + ACP | cytosol_0 | 2.3.1.179, 2.3.1.180, 2.3.1.41 | fig|1165092.3.peg.1989 and fig|1165092.3.peg.1985 | -
rxn05337_c0: (3R)-3-Hydroxyhexanoyl-[acyl-carrier-protein]:NADP+ oxidoreductase | NADP + D-3-Hydroxyhexanoyl-[acp] ⇌ NADPH + 3-Oxohexanoyl-[acp] | cytosol_0 | 1.1.1.100, 2.3.1.85, 2.3.1.86 | fig|1165092.3.peg.2472 or fig|1165092.3.peg.1704 or fig|1165092.3.peg.1494 or fig|1165092.3.peg.2720 or fig|1165092.3.peg.1183 or fig|1165092.3.peg.435 or fig|1165092.3.peg.1986 or fig|1165092.3.peg.2417 or fig|1165092.3.peg.696 or fig|1165092.3.peg.798 | -
rxn05349_c0: acetyl-CoA:[acyl-carrier-protein] S-acetyltransferase | Acetyl-CoA + ACP ⇌ CoA + Acetyl-ACP | cytosol_0 | 2.3.1.179, 2.3.1.180, 2.3.1.38 | fig|1165092.3.peg.1989 and fig|1165092.3.peg.1985 | -
rxn05347_c0: Acyl acyl carrier protein malonyl acyl carrier protein C acyltransferase decarboxylating | Malonyl-acyl-carrierprotein- + Acetyl-ACP → CO2 + Acetoacetyl-ACP + ACP | cytosol_0 | 2.3.1.179, 2.3.1.180, 2.3.1.41 | fig|1165092.3.peg.1989 and fig|1165092.3.peg.1985 | -
rxn05339_c0: (3R)-3-Hydroxybutanoyl-[acyl-carrier protein]:NADP+ oxidoreductase | NADP + (R)-3-Hydroxybutanoyl-[acyl-carrier protein] ⇌ NADPH + Acetoacetyl-ACP | cytosol_0 | 1.1.1.100, 2.3.1.85, 2.3.1.86 | fig|1165092.3.peg.2472 or fig|1165092.3.peg.1704 or fig|1165092.3.peg.1494 or fig|1165092.3.peg.2720 or fig|1165092.3.peg.1183 or fig|1165092.3.peg.435 or fig|1165092.3.peg.1986 or fig|1165092.3.peg.2417 or fig|1165092.3.peg.696 or fig|1165092.3.peg.798 | -
rxn05350_c0: hexanoyl acyl carrier protein malonyl acyl carrier protein C acyltransferase decarboxylating | H+ + Hexanoyl-ACP + Malonyl-acyl-carrierprotein- → CO2 + 3-oxooctanoyl-acp + ACP | cytosol_0 | 2.3.1.179, 2.3.1.180, 2.3.1.41 | fig|1165092.3.peg.1989 and fig|1165092.3.peg.1985 | -
rxn05341_c0: (3R)-3-Hydroxyoctanoyl-[acyl-carrier-protein]:NADP+ oxidoreductase | NADP + (R)-3-Hydroxyoctanoyl-[acyl-carrier protein] ⇌ NADPH + H+ + 3-oxooctanoyl-acp | cytosol_0 | 1.1.1.100, 2.3.1.85, 2.3.1.86 | fig|1165092.3.peg.2472 or fig|1165092.3.peg.1704 or fig|1165092.3.peg.1494 or fig|1165092.3.peg.2720 or fig|1165092.3.peg.1183 or fig|1165092.3.peg.435 or fig|1165092.3.peg.1986 or fig|1165092.3.peg.2417 or fig|1165092.3.peg.696 or fig|1165092.3.peg.798 | -
rxn05348_c0: Decanoyl acyl carrier protein malonyl acyl carrier protein C acyltransferase decarboxylating | Decanoyl-ACP + Malonyl-acyl-carrierprotein- → CO2 + 3-oxododecanoyl-acp + ACP | cytosol_0 | 2.3.1.179, 2.3.1.180, 2.3.1.41 | fig|1165092.3.peg.1989 and fig|1165092.3.peg.1985 | -
rxn05340_c0: (3R)-3-Hydroxydodecanoyl-[acyl-carrier-protein]:NADP+ oxidoreductase | NADP + D-3-Hydroxydodecanoyl-[acp] ⇌ NADPH + 3-oxododecanoyl-acp | cytosol_0 | 1.1.1.100, 2.3.1.85, 2.3.1.86 | fig|1165092.3.peg.2472 or fig|1165092.3.peg.1704 or fig|1165092.3.peg.1494 or fig|1165092.3.peg.2720 or fig|1165092.3.peg.1183 or fig|1165092.3.peg.435 or fig|1165092.3.peg.1986 or fig|1165092.3.peg.2417 or fig|1165092.3.peg.696 or fig|1165092.3.peg.798 | -
rxn05345_c0: dodecanoyl acyl carrier protein malonyl acyl carrier protein C acyltransferase decarboxylating | Dodecanoyl-ACP + Malonyl-acyl-carrierprotein- → CO2 + 3-oxotetradecanoyl-acp + ACP | cytosol_0 | 2.3.1.179, 2.3.1.180, 2.3.1.41 | fig|1165092.3.peg.1989 and fig|1165092.3.peg.1985 | -
rxn05342_c0: 3R 3 Hydroxytetradecanoyl acyl carrier protein NADP oxidoreductase | NADP + HMA ⇌ NADPH + 3-oxotetradecanoyl-acp | cytosol_0 | 1.1.1.100, 2.3.1.85, 2.3.1.86 | fig|1165092.3.peg.2472 or fig|1165092.3.peg.1704 or fig|1165092.3.peg.1494 or fig|1165092.3.peg.2720 or fig|1165092.3.peg.1183 or fig|1165092.3.peg.435 or fig|1165092.3.peg.1986 or fig|1165092.3.peg.2417 or fig|1165092.3.peg.696 or fig|1165092.3.peg.798 | -
rxn05344_c0: Tetradecanoyl acyl carrier protein malonyl acyl carrier protein C acyltransferase decarboxylating | Myristoyl-ACP + Malonyl-acyl-carrierprotein- → CO2 + 3-oxohexadecanoyl-acp + ACP | cytosol_0 | 2.3.1.179, 2.3.1.180, 2.3.1.41 | fig|1165092.3.peg.1989 and fig|1165092.3.peg.1985 | -
rxn05336_c0: (3R)-3-Hydroxypalmitoyl-[acyl-carrier-protein]:NADP+ oxidoreductase | NADP + R-3-hydroxypalmitoyl-acyl-carrierprotein- ⇌ NADPH + 3-oxohexadecanoyl-acp | cytosol_0 | 1.1.1.100, 2.3.1.85, 2.3.1.86 | fig|1165092.3.peg.2472 or fig|1165092.3.peg.1704 or fig|1165092.3.peg.1494 or fig|1165092.3.peg.2720 or fig|1165092.3.peg.1183 or fig|1165092.3.peg.435 or fig|1165092.3.peg.1986 or fig|1165092.3.peg.2417 or fig|1165092.3.peg.696 or fig|1165092.3.peg.798 | -
rxn05343_c0: Octanoyl acyl carrier protein malonyl acyl carrier protein C acyltransferase decarboxylating | Octanoyl-ACP + Malonyl-acyl-carrierprotein- → CO2 + 3-oxodecanoyl-acp + ACP | cytosol_0 | 2.3.1.179, 2.3.1.180, 2.3.1.41 | fig|1165092.3.peg.1989 and fig|1165092.3.peg.1985 | -
rxn05338_c0: (3R)-3-Hydroxydecanoyl-[acyl-carrier-protein]:NADP+ oxidoreductase | NADP + (R)-3-Hydroxydecanoyl-[acyl-carrier protein] ⇌ NADPH + H+ + 3-oxodecanoyl-acp | cytosol_0 | 1.1.1.100, 2.3.1.85, 2.3.1.86 | fig|1165092.3.peg.2472 or fig|1165092.3.peg.1704 or fig|1165092.3.peg.1494 or fig|1165092.3.peg.2720 or fig|1165092.3.peg.1183 or fig|1165092.3.peg.435 or fig|1165092.3.peg.1986 or fig|1165092.3.peg.2417 or fig|1165092.3.peg.696 or fig|1165092.3.peg.798 | -
rxn00533_c0: Acetyl-CoA:carbon-dioxide ligase (ADP-forming) | ATP + Acetyl-CoA + H2CO3 ⇌ ADP + Phosphate + H+ + Malonyl-CoA | cytosol_0 | 6.4.1.2 | fig|1165092.3.peg.168 | -